One subsystem of target_model_Cluster06_t1pks (kaist-sbml/gem), a genome-scale metabolic model of an organism or community that the file does not name: 28 reactions and 31 genes.

- H2O + Phosphoenolpyruvate + D-Erythrose 4-phosphate => Phosphate + 2-Dehydro-3-deoxy-D-arabino-heptonate 7-phosphate in the cytoplasm. 3-deoxy-D-arabino-heptulosonate 7-phosphate synthetase (EC 2.5.1.54), encoded by SAP1_RS31420.
- 2-Dehydro-3-deoxy-D-arabino-heptonate 7-phosphate => 3-Dehydroquinate + Phosphate in the cytoplasm. 3-dehydroquinate synthase (EC 4.2.3.4), encoded by SAP1_RS35330.
- 3-Dehydroquinate => H2O + 3-Dehydroshikimate in the cytoplasm. 3-dehydroquinate dehydratase, irreversible (EC 4.2.1.10), encoded by SAP1_RS32400.
- H+ + NADPH + 3-Dehydroshikimate <=> Shikimate + NADP+ in the cytoplasm. shikimate dehydrogenase (EC 1.1.1.25, 1.1.1.282), encoded by SAP1_RS35315.
- ATP + Shikimate => Shikimate 5-phosphate + ADP + H+ in the cytoplasm. shikimate kinase (EC 2.7.1.71), encoded by SAP1_RS35325.
- Phosphoenolpyruvate + Shikimate 5-phosphate <=> 5-O-(1-Carboxyvinyl)-3-phosphoshikimate + Phosphate in the cytoplasm. 3-phosphoshikimate 1-carboxyvinyltransferase (EC 2.5.1.19), encoded by SAP1_RS15845.
- 5-O-(1-Carboxyvinyl)-3-phosphoshikimate => Phosphate + chorismate in the cytoplasm. chorismate synthase (EC 4.2.3.5), encoded by SAP1_RS35320.
- L-Glutamine + chorismate => Anthranilate + L-Glutamate + H+ + Pyruvate in the cytoplasm. anthranilate synthase (EC 4.1.3.27), encoded by (SAP1_RS22490 and SAP1_RS06405 and SAP1_RS31860 and SAP1_RS35055 and SAP1_RS06405) or SAP1_RS31860 or SAP1_RS35055 or SAP1_RS06405.
- 5-Phospho-alpha-D-ribose 1-diphosphate + Anthranilate => Diphosphate + N-(5-Phospho-D-ribosyl)anthranilate in the cytoplasm. anthranilate phosphoribosyltransferase (EC 2.4.2.18), encoded by SAP1_RS31270.
- N-(5-Phospho-D-ribosyl)anthranilate => 1-(2-Carboxyphenylamino)-1-deoxy-D-ribulose 5-phosphate in the cytoplasm. phosphoribosylanthranilate isomerase (irreversible) (EC 5.3.1.24), encoded by SAP1_RS31795.
- 1-(2-Carboxyphenylamino)-1-deoxy-D-ribulose 5-phosphate + H+ => CO2 + H2O + C'-(3-Indolyl)-glycerol 3-phosphate in the cytoplasm. indole-3-glycerol-phosphate synthase (EC 4.1.1.48), encoded by SAP1_RS31880.
- L-Serine + C'-(3-Indolyl)-glycerol 3-phosphate => L-Tryptophan + Glyceraldehyde 3-phosphate + H2O in the cytoplasm. tryptophan synthase (indoleglycerol phosphate) (EC 4.2.1.20), encoded by SAP1_RS31895 and SAP1_RS31890.
- O2 + L-Tryptophan => L-Formylkynurenine in the cytoplasm. L-Tryptophan:oxygen 2,3-oxidoreductase (decyclizing) (EC 1.13.11.11, 1.13.11.52), encoded by SAP1_RS23460.
- L-Formylkynurenine + H2O => Formate + L-Kynurenine + H+ in the cytoplasm. N-Formyl-L-kynurenine amidohydrolase (EC 3.5.1.9), encoded by SAP1_RS23485.
- H2O + L-Kynurenine => Anthranilate + H+ + L-Alanine in the cytoplasm. kynureninase (EC 3.7.1.3), encoded by SAP1_RS23465.
- H2O + L-Formylkynurenine => H+ + N-Formylanthranilate + L-Alanine in the cytoplasm. L-Formylkynurenine hydrolase (EC 3.7.1.3), encoded by SAP1_RS23465.
- N-Formylanthranilate + H2O => Anthranilate + H+ + Formate in the cytoplasm. N-Formylanthranilate amidohydrolase, encoded by SAP1_RS23485.
- C'-(3-Indolyl)-glycerol 3-phosphate => Indole + Glyceraldehyde 3-phosphate in the cytoplasm. tryptophan synthase (indoleglycerol phosphate) (EC 4.1.2.8, 4.2.1.20), encoded by SAP1_RS31895 and SAP1_RS31890.
- L-Serine + Indole => H2O + L-Tryptophan in the cytoplasm. tryptophan synthase (indole) (EC 4.2.1.122, 4.2.1.20), encoded by SAP1_RS31895 and SAP1_RS31890.
- 2-Oxoglutarate + L-Phenylalanine <=> Phenylpyruvate + L-Glutamate in the cytoplasm. phenylalanine transaminase (EC 2.6.1.1, 2.6.1.5, 2.6.1.57), encoded by SAP1_RS33020 or SAP1_RS07370 or SAP1_RS22110 or SAP1_RS31775 or SAP1_RS23410 or SAP1_RS25410.
- L-Tyrosine + 2-Oxoglutarate <=> L-Glutamate + 3-(4-Hydroxyphenyl)pyruvate in the cytoplasm. tyrosine transaminase (EC 2.6.1.1, 2.6.1.5, 2.6.1.57), encoded by SAP1_RS33020 or SAP1_RS07370 or SAP1_RS22110 or SAP1_RS31775 or SAP1_RS23410 or SAP1_RS25410.
- O2 + 3-(4-Hydroxyphenyl)pyruvate => CO2 + Homogentisate in the cytoplasm. 4-Hydroxyphenylpyruvate:oxygen oxidoreductase (EC 1.13.11.27), encoded by SAP1_RS26640.
- Homogentisate + O2 => H+ + 4-Maleylacetoacetate in the cytoplasm. Homogentisate:oxygen 1,2-oxidoreductase (decyclizing) (EC 1.13.11.5), encoded by SAP1_RS33940.
- chorismate => Prephenate in the cytoplasm. chorismate mutase (EC 5.4.99.5), encoded by SAP1_RS32050.
- Prephenate + NAD+ => CO2 + NADH + 3-(4-Hydroxyphenyl)pyruvate in the cytoplasm. prephenate dehydrogenase (EC 1.3.1.12), encoded by SAP1_RS33620.
- H+ + Prephenate => CO2 + H2O + Phenylpyruvate in the cytoplasm. prephenate dehydratase (EC 4.2.1.51, 4.2.1.91), encoded by SAP1_RS22015.
- H2O + 4-Fumarylacetoacetate => Fumarate + H+ + Acetoacetate in the cytoplasm. fumarylacetoacetase (EC 3.7.1.2), encoded by SAP1_RS25150.
- H2O + 3-Hydroxy-L-kynurenine => L-Alanine + 3-Hydroxyanthranilate in the cytoplasm. 3-Hydroxy-L-kynurenine hydrolase (EC 3.7.1.3), encoded by SAP1_RS23465.

Genes: SAP1_RS26640, SAP1_RS31270, SAP1_RS22490, SAP1_RS06405, SAP1_RS31860, SAP1_RS35055, SAP1_RS32050, SAP1_RS35320, SAP1_RS31420, SAP1_RS35330, SAP1_RS32400, SAP1_RS23485, SAP1_RS25150, SAP1_RS33940, SAP1_RS23465, SAP1_RS31880, SAP1_RS33020, SAP1_RS07370, SAP1_RS22110, SAP1_RS31775, SAP1_RS23410, SAP1_RS25410, SAP1_RS33620, SAP1_RS22015, SAP1_RS31795, SAP1_RS15845, SAP1_RS35315, SAP1_RS35325, SAP1_RS23460, SAP1_RS31895, SAP1_RS31890

Subsystem: Tyrosine, Tryptophan, and Phenylalanine Metabolism